2702.455 (emmamglass/bacterialvaginosis_interactions): Starch and sucrose metabolism
Organism: Gardnerella vaginalis
12 reactions and 11 genes.
The model file names no subsystems; reactions are grouped by the subsystem or pathway that their identifiers have in BiGG, VMH, KEGG or MetaCyc, so a group may be only a fragment of its pathway.
Identifiers like gva:HMPREF0424_1332 are KEGG genes, often of other species, which seem to stand in for this genome's matching genes.

1. Isomaltose 6-alpha-D-glucanohydrolase, EC 3.2.1.10
   Brachiose + H2O <-> beta-D-Glucose + ALPHA-D-GLUCOSE  (cytosol)
   Genes: gva:HMPREF0424_1332

2. Cellobiose Glucohydrolase, EC 3.2.1.21
   CELB + H2O <-> 2 beta-D-Glucose  (cytosol)
   Genes: noa:BKM31_32915

3. maltose glucohydrolase, EC 3.2.1.20
   H2O + Maltose <-> 2 ALPHA-D-GLUCOSE  (cytosol)
   Genes: gwc:GWCH70_0704

4. R06088, EC 3.2.1.20, 3.2.1.26, 3.2.1.48
   H2O + Sucrose <-> ALPHA-D-GLUCOSE + FRUCTOSE  (cytosol)
   Genes: gwc:GWCH70_0704

5. 1,4-beta-D-Glucan glucohydrolase, EC 3.2.1.74
   H2O + Celloheptaose <-> Cellohexaose + ALPHA-D-GLUCOSE  (cytosol)

6. 1,4-beta-D-Glucan glucohydrolase, EC 3.2.1.74
   Cellohexaose + H2O <-> D-Glucose + Cellopentaose  (cytosol)

7. D-Glucoside glucohydrolase, EC 3.2.1.21
   D-Glucoside + H2O <-> ROH + D-Glucose  (cytosol)
   Genes: noa:BKM31_32915

8. 1,4-beta-D-Glucan glucohydrolase, EC 3.2.1.74
   Cellopentaose + H2O <-> D-Glucose + Cellotetraose  (cytosol)

9. Hexokinase, EC 2.7.1.1, 2.7.1.4
   FRUCTOSE + ATP <-> ADP + H+ + 6-O-phosphonato-beta-D-fructofuranose  (cytosol)
   Genes: gva:HMPREF0424_0462

10. Maltose alpha-D-glucosylmutase, EC 5.4.99.16
   Maltose <-> TRHL  (cytosol)
   Genes: gva:HMPREF0424_1294

11. beta-D-Glucose 1-phosphate 1,6-phosphomutase, EC 5.4.2.6
   beta-D-Glucose 1-phosphate <-> beta-D-Glucose 6-phosphate  (cytosol)
   Genes: aarg:Aargi30884_05980 or ten:LPB136_00685

12. 1,4-alpha-D-Glucan:orthophosphate alpha-D-glucosyltransferase, EC 2.4.1.1
   Amylose + Glucose-1-phosphate <-> Phosphate + Starch  (cytosol)
   Genes: gva:HMPREF0424_1298 or gvg:HMPREF0421_21227 or gva:HMPREF0424_1299 or gva:HMPREF0424_0023

Genes: gva:HMPREF0424_1332, gva:HMPREF0424_1294, aarg:Aargi30884_05980, ten:LPB136_00685, gva:HMPREF0424_1298, gvg:HMPREF0421_21227, gva:HMPREF0424_1299, gva:HMPREF0424_0023, gva:HMPREF0424_0462, gwc:GWCH70_0704, noa:BKM31_32915